De Novo Triacylglycerol Biosynthesis TG(18:0/20:4(8Z,11Z,14Z,17Z)/22:5(7Z,10Z,13Z,16Z,19Z)) (SMP0074790, PW075806)

Organism: Bos taurus
Category: Metabolic

Description:
A triglyceride (TG, triacylglycerol, TAG, or triacylglyceride) is an ester derived from glycerol and three fatty acids. Triglycerides are the main constituents of body fat in humans and other animals, as well as vegetable fat. They are also present in the blood to enable the bidirectional transference of adipose fat and blood glucose from the liver, and are a major component of human skin oils (Wikipedia). De novo biosynthesis of triglycerides is also known as the phosphatidic acid pathway, and it is mainly associated with the liver and adipose tissue. All membrane-localized enzymes are coloured dark green in the image. First, dihydroxyacetone phosphate (or glycerone phosphate) from glycolysis is used by the cytosolic enzyme glycerol-3-phosphate dehydrogenase [NAD(+)] to synthesize sn-glycerol 3-phosphate. Second, the mitochondrial outer membrane enzyme glycerol-3-phosphate acyltransferase esterifies an acyl-group to the sn-1 position of sn-glycerol 3-phosphate to form 1-acyl-sn-glycerol 3-phosphate (lysophosphatidic acid or LPA). The next three steps are localized to the endoplasmic reticulum membrane. The enzyme 1-acyl-sn-glycerol-3-phosphate acyltransferase converts LPA into phosphatidic acid (1,2-diacyl-sn-glycerol 3-phosphate) by esterifying an acyl-group to the sn-2 position of the glycerol backbone. Next, magnesium-dependent phosphatidate phosphatase catalyzes the conversion of phosphatidic acid into diacylglycerol. Last, the enzyme diacylglycerol O-acyltransferase synthesizes triacylglycerol from diacylglycerol and a fatty acyl-CoA.

Reactions and transport:
1. NADH + Dihydroxyacetone phosphate + Hydrogen Ion => NAD + Glycerol 3-phosphate; enzyme: Glycerol-3-phosphate dehydrogenase [NAD(+)], cytoplasmic (GPD1)
2. Stearoyl-CoA + Glycerol 3-phosphate => Coenzyme A + LPA(18:0/0:0); enzyme: Dihydroxyacetone phosphate acyltransferase (GNPAT)
3. Transport: LPA(18:0/0:0) [Mitochondrial Outer Membrane] => LPA(18:0/0:0) [Endoplasmic Reticulum Membrane]
4. LPA(18:0/0:0) + Eicosatetraenoyl-CoA => Coenzyme A + PA(18:0/20:4(8Z,11Z,14Z,17Z)); enzyme: 1-acyl-sn-glycerol-3-phosphate acyltransferase alpha (AGPAT1)
5. Water + PA(18:0/20:4(8Z,11Z,14Z,17Z)) => DG(18:0/20:4(8Z,11Z,14Z,17Z)/0:0) + Phosphate; enzyme: Lipin 1 (LPIN1)
6. Clupanodonoyl-CoA + DG(18:0/20:4(8Z,11Z,14Z,17Z)/0:0) => Coenzyme A + TG(18:0/20:4(8Z,11Z,14Z,17Z)/22:5(7Z,10Z,13Z,16Z,19Z)); enzyme: Diacylglycerol O-acyltransferase 1 (DGAT1)

Linked pathways:
Glycolysis via Dihydroxyacetone phosphate

Proteins:
Glycerol-3-phosphate dehydrogenase [NAD(+)], cytoplasmic (GPD1, Q5EA88); Dihydroxyacetone phosphate acyltransferase (GNPAT, A4IF87); Lipin 1 (LPIN1, E1BPE8); Diacylglycerol O-acyltransferase 1 (DGAT1, Q8MK44); 1-acyl-sn-glycerol-3-phosphate acyltransferase alpha (AGPAT1, Q95JH2)

Metabolites:
Clupanodonoyl-CoA; Coenzyme A; DG(18:0/20:4(8Z,11Z,14Z,17Z)/0:0); Dihydroxyacetone phosphate; Eicosatetraenoyl-CoA; Glycerol 3-phosphate; Hydrogen Ion; LPA(18:0/0:0); NAD; NADH; PA(18:0/20:4(8Z,11Z,14Z,17Z)); Phosphate; Stearoyl-CoA; TG(18:0/20:4(8Z,11Z,14Z,17Z)/22:5(7Z,10Z,13Z,16Z,19Z)); Water